One subsystem of Fischerella-sp-NIES-3754 (paromita98/RECONSTRUCTION-OF-GENOME-SCALE-METABOLIC-MODEL), a genome-scale metabolic model of an organism or community that the file does not name: 7 reactions and 2 genes.

reaction | equation | compartment | EC | gene rule | PMID
pyruvate:pyruvate acetaldehydetransferase (decarboxylating) | H+ + 2 Pyruvate → CO2 + ALCTT | cytosol | 2.2.1.6, 4.1.3.18 | NZ_AP017305_1_107637_106045 or NZ_AP017305_1_3152831_3154573 | -
2-Acetolactate pyruvate-lyase (carboxylating) | ALCTT + TPP ⇌ Pyruvate + 2-Hydroxyethyl-ThPP | cytosol | 2.2.1.6, 4.1.3.18 | NZ_AP017305_1_107637_106045 or NZ_AP017305_1_3152831_3154573 | -
pyruvate:thiamin diphosphate acetaldehydetransferase (decarboxylating) | H+ + Pyruvate + TPP → CO2 + 2-Hydroxyethyl-ThPP | cytosol | 2.2.1.6, 4.1.3.18 | NZ_AP017305_1_107637_106045 or NZ_AP017305_1_3152831_3154573 | -
(S)-2-Aceto-2-hydroxybutanoate pyruvate-lyase (carboxylating) | 2-Hydroxyethyl-ThPP + 2-Oxobutyrate ⇌ TPP + 2-Aceto-2-hydroxybutanoate | cytosol | 2.2.1.6, 4.1.3.18 | NZ_AP017305_1_107637_106045 or NZ_AP017305_1_3152831_3154573 | -
(S)-2-Acetolactate pyruvate-lyase (carboxylating) | TPP + (2S)-2-hydroxy-2-methyl-3-oxobutanoate ⇌ Pyruvate + 2-Hydroxyethyl-ThPP | cytosol | 2.2.1.6, 4.1.3.18 | NZ_AP017305_1_107637_106045 or NZ_AP017305_1_3152831_3154573 | -
pyruvate:2-oxobutanoate acetaldehydetransferase (decarboxylating) | H+ + Pyruvate + 2-Oxobutyrate → CO2 + 2-Aceto-2-hydroxybutanoate | cytosol | 2.2.1.6, 4.1.3.18 | NZ_AP017305_1_107637_106045 or NZ_AP017305_1_3152831_3154573 | -
pyruvate:pyruvate acetaldehydetransferase (decarboxylating) | H+ + 2 Pyruvate → CO2 + (2S)-2-hydroxy-2-methyl-3-oxobutanoate | cytosol | 2.2.1.6, 4.1.3.18 | NZ_AP017305_1_107637_106045 or NZ_AP017305_1_3152831_3154573 | -

Genes: NZ_AP017305_1_107637_106045, NZ_AP017305_1_3152831_3154573

Subsystem: pyruvate fermentation to (R)-acetoin II